1163743.3 (emmamglass/PATHGENN): Starch and sucrose metabolism
Organism: Helicobacter pylori HUP-B14
3 reactions and 3 genes.
The model file names no subsystems; reactions are grouped by the subsystem or pathway that their identifiers have in BiGG, VMH, KEGG or MetaCyc, so a group may be only a fragment of its pathway.
Identifiers like dds:Ddes_2045 are KEGG genes, often of other species, which seem to stand in for this genome's matching genes.

reaction | equation | compartment | EC | gene rule | PMID
rxn01967_c: beta-D-Glucose 1-phosphate 1,6-phosphomutase | beta-D-Glucose 1-phosphate ⇌ beta-D-Glucose 6-phosphate | cytosol | 5.4.2.6 | dds:Ddes_2045 | -
rxn05800_c: UDP-glucose:glycogen 4-alpha-D-glucosyltransferase | UDP → UDP-glucose | cytosol | 2.4.1.11, 2.4.1.12, 2.4.1.168 | slac:SKTS_32390 | -
rxn38824_c: UDP glucuronic epimerase | UDPglucuronate ⇌ UDPgalacturonate | cytosol | 5.1.3.6 | deo:CAY53_10930 | -

Genes: dds:Ddes_2045, slac:SKTS_32390, deo:CAY53_10930